Glycine, serine and threonine metabolism - Corynebacterium pseudotuberculosis 1002
KEGG pathway cpk00260
Organism: Corynebacterium pseudotuberculosis 1002 (Prokaryotes > Bacteria > Actinomycetota > Corynebacterium)
Projected from a reference pathway through KEGG orthologs, so not all of it need apply to this organism.
Class: Metabolism > Amino acid metabolism

Serine is derived from 3-phospho-D-glycerate, an intermediate of glycolysis, and glycine is derived from serine. Threonine is an essential amino acid, which animals cannot synthesize. In bacteria and plants, threonine is derived from aspartate.

## Threonine biosynthesis, aspartate => homoserine => threonine (module M00018, complete in this genome)
Step 1: L-Aspartate => 4-Phospho-L-aspartate. ATP + L-Aspartate <=> ADP + 4-Phospho-L-aspartate (R00480, EC 2.7.2.4). Catalysed by aspartate kinase: CP1002_00880.
Step 2: 4-Phospho-L-aspartate => L-Aspartate 4-semialdehyde. L-Aspartate 4-semialdehyde + Orthophosphate + NADP+ <=> 4-Phospho-L-aspartate + NADPH + H+ (R02291, EC 1.2.1.11). Catalysed by aspartate-semialdehyde dehydrogenase: CP1002_00890.
Step 3: L-Aspartate 4-semialdehyde <=> L-Homoserine. L-Homoserine + NAD+ <=> L-Aspartate 4-semialdehyde + NADH + H+ (R01773, EC 1.1.1.3). Catalysed by homoserine dehydrogenase: CP1002_08945. Alternatively: L-Homoserine + NADP+ <=> L-Aspartate 4-semialdehyde + NADPH + H+ (R01775, EC 1.1.1.3). Catalysed by homoserine dehydrogenase: CP1002_08945.
Step 4: L-Homoserine => O-Phospho-L-homoserine. ATP + L-Homoserine <=> ADP + O-Phospho-L-homoserine (R01771, EC 2.7.1.39). Catalysed by homoserine kinase: CP1002_08940.
Step 5: O-Phospho-L-homoserine => L-Threonine. O-Phospho-L-homoserine + H2O <=> L-Threonine + Orthophosphate (R01466, EC 4.2.3.1). Catalysed by threonine synthase: CP1002_05705.

## Serine biosynthesis, glycerate-3P => serine (module M00020, complete in this genome)
Step 1: 3-Phospho-D-glycerate <=> 3-Phosphonooxypyruvate. 3-Phospho-D-glycerate + NAD+ <=> 3-Phosphonooxypyruvate + NADH + H+ (R01513, EC 1.1.1.95). Catalysed by D-3-phosphoglycerate dehydrogenase / 2-oxoglutarate reductase: CP1002_08635.
Step 2: 3-Phosphonooxypyruvate <=> O-Phospho-L-serine. O-Phospho-L-serine + 2-Oxoglutarate <=> 3-Phosphonooxypyruvate + L-Glutamate (R04173, EC 2.6.1.52). Catalysed by phosphoserine aminotransferase: serC (CP1002_10095).
Step 3: O-Phospho-L-serine => L-Serine. O-Phospho-L-serine + H2O <=> L-Serine + Orthophosphate (R00582, EC 3.1.3.3). Catalysed by phosphoserine phosphatase: serB (CP1002_04755).

## Betaine biosynthesis, choline => betaine (module M00555, complete in this genome)
Step 1: Choline => Betaine aldehyde. Choline + Acceptor <=> Betaine aldehyde + Reduced acceptor (R01025, EC 1.1.99.1). Catalysed by choline dehydrogenase: betA (CP1002_04115).
Step 2: Betaine aldehyde => Betaine. Betaine aldehyde + NAD+ + H2O <=> Betaine + NADH + 2 H+ (R02565, EC 1.2.1.8). Catalysed by betaine-aldehyde dehydrogenase: CP1002_04125. Alternatively: Betaine aldehyde + NADP+ + H2O <=> Betaine + NADPH + 2 H+ (R02566, EC 1.2.1.8). Catalysed by betaine-aldehyde dehydrogenase: CP1002_04125.

## Glycine cleavage system (module M00621, complete in this genome)
Step 1: Glycine + Lipoylprotein <=> [Protein]-S8-aminomethyldihydrolipoyllysine + CO2 (R03425, EC 1.4.4.2). Catalysed by glycine cleavage system P protein (glycine dehydrogenase): gcvP (CP1002_05905).
Step 2: [Protein]-S8-aminomethyldihydrolipoyllysine + Tetrahydrofolate <=> Dihydrolipoylprotein + 5,10-Methylenetetrahydrofolate + Ammonia (R04125, EC 2.1.2.10). Catalysed by glycine cleavage system T protein (aminomethyltransferase): gcvT (CP1002_05900).
Step 3: Dihydrolipoylprotein => Lipoylprotein. Dihydrolipoylprotein + NAD+ <=> Lipoylprotein + NADH + H+ (R03815, EC 1.8.1.4). Catalysed by dihydrolipoyl dehydrogenase: lpdA (CP1002_01235).
Step 4: From the substrate of step 2: Glycine + Tetrahydrofolate => Ammonia + 5,10-Methylenetetrahydrofolate. Glycine + Tetrahydrofolate + NAD+ <=> 5,10-Methylenetetrahydrofolate + Ammonia + CO2 + NADH + H+ (R01221, EC 1.4.1.27). Catalysed by glycine cleavage system P protein (glycine dehydrogenase): gcvP; dihydrolipoyl dehydrogenase: lpdA; glycine cleavage system T protein (aminomethyltransferase): gcvT; glycine cleavage system H protein: gcvH (CP1002_05895).

## Further reactions
Glycine <=> L-Serine. 5,10-Methylenetetrahydrofolate + Glycine + H2O <=> Tetrahydrofolate + L-Serine (R00945, EC 2.1.2.1). Catalysed by glycine hydroxymethyltransferase: CP1002_09475.
L-Serine => Pyruvate. L-Serine <=> Pyruvate + Ammonia (R00220, EC 4.3.1.17, 4.3.1.19). Catalysed by L-serine dehydratase: CP1002_07305, CP1002_01870; threonine dehydratase: ilvA (CP1002_06215).
L-Serine + L-Homocysteine => L-Cystathionine. L-Serine + L-Homocysteine <=> L-Cystathionine + H2O (R01290, EC 4.2.1.22). Catalysed by cystathionine beta-synthase: CP1002_10020.
L-Threonine => 2-Oxobutanoate. L-Threonine <=> 2-Oxobutanoate + Ammonia (R00996, EC 4.3.1.19). Catalysed by threonine dehydratase: ilvA.
L-Serine => L-Cysteine. L-Serine + Hydrogen sulfide <=> L-Cysteine + H2O (R00891, EC 4.2.1.22). Catalysed by cystathionine beta-synthase: CP1002_10020.
L-Serine => L-Tryptophan. L-Serine + Indoleglycerol phosphate <=> L-Tryptophan + D-Glyceraldehyde 3-phosphate + H2O (R02722, EC 4.2.1.20). Catalysed by tryptophan synthase alpha chain: trpA (CP1002_10525); tryptophan synthase beta chain: trpB (CP1002_10520).
D-Glycerate => 2-Phospho-D-glycerate. D-Glycerate + ATP <=> 2-Phospho-D-glycerate + ADP (R08572, EC 2.7.1.165). Catalysed by glycerate 2-kinase: CP1002_06375.
2-Phospho-D-glycerate <=> 3-Phospho-D-glycerate (R01518, EC 5.4.2.11). Catalysed by 2,3-bisphosphoglycerate-dependent phosphoglycerate mutase: CP1002_01325.

## Modules complete in this genome
Serine biosynthesis, glycerate-3P => serine (M00020)
Threonine biosynthesis, aspartate => homoserine => threonine (M00018)
Betaine biosynthesis, choline => betaine (M00555)
Glycine cleavage system (M00621)
